One subsystem of Generated by homology with MetaCyc database (JunGeng/Microbiota-D3), a genome-scale metabolic model of Streptococcus equinus: 4 reactions and 4 genes.

1. undecaprenyl-phosphate N-acetylglucosaminyl 1-phosphate transferase;UDP-N-acetylglucosaminemdashundecaprenyl-phosphate N-acetylglucosaminephosphotransferase, EC 2.7.8.33
   di-trans,octa-cis-undecaprenyl phosphate + UDP-N-acetyl-alpha-D-glucosamine => N-acetyl-alpha-D-glucosaminyldiphospho-ditrans,octacis-undecaprenol + UMP  (system)
   Genes: WP_024344760.1

2. teichoic acid transporter
   ATP + H2O => ADP + H+ + phosphate  (system)
   Genes: WP_045797782.1

3. D-alanine carrier protein:PG D-alanyltransferase
   D-Ala-DltC + L-1-PHOSPHATIDYL-GLYCEROL => 1-Phosphatidyl-2-O-D-Ala-Glycerol + ACP  (system)
   Genes: WP_045798429.1

4. D-alanine--[D-alanyl carrier protein] ligase;D-alanine--[D-alanine carrier protein] ligase, EC 6.2.1.54
   ATP + D-alanine + ACP => AMP + D-Ala-DltC + diphosphate  (system)
   Genes: WP_045798428.1

Subsystem: poly(ribitol phosphate) wall teichoic acid biosynthesis I (B. subtilis)